Lysine metabolism in Staphylococcus aureus subsp aureus T0131
Subsystem of AGORA2 Staphylococcus aureus subsp aureus T0131, a genome-scale metabolic model of Staphylococcus aureus subsp aureus T0131, version 2.01. It holds 8 reactions and 9 genes.

1. 4-hydroxy-tetrahydrodipicolinate synthase (4HTHDS)
   L-Aspartate 4-semialdehyde + Pyruvate <-> 4-hydroxy-tetrahydrodipicolinate + H2O + H+  (cytosol)
   Genes: 1006543.3.1360.peg

2. 4-hydroxy-tetrahydrodipicolinate reductase (4HTHDR)
   4-hydroxy-tetrahydrodipicolinate + H+ + NADH <-> H2O + NAD+ + 2,3,4,5-Tetrahydrodipicolinate  (cytosol)
   Genes: 1006543.3.1361.peg

3. L,L-diaminopimelate aminotransferase (irreversible) (26DAPLLATi)
   L-glutamate + H2O + H+ + 2,3,4,5-Tetrahydrodipicolinate -> LL-2,6-Diaminoheptanedioate + 2-Oxoglutarate  (cytosol)
   Genes: 1006543.3.1362.peg

4. diaminopimelate epimerase (DAPE), EC 5.1.1.7
   LL-2,6-Diaminoheptanedioate <-> meso-2,6-Diaminoheptanedioate  (cytosol)
   Genes: SAT0131_RS07235

5. diaminopimelate decarboxylase (DAPDC), EC 4.1.1.20
   meso-2,6-Diaminoheptanedioate + H+ -> CO2 + L-lysine  (cytosol)
   Genes: 1006543.3.1650_21.peg

6. lysine decarboxylase (LYSDC), EC 4.1.1.18
   H+ + L-lysine -> 1,5-Diaminopentane + CO2  (cytosol)
   Genes: SAT0131_RS02500

7. Acetyl-L,L-diaminopimelate aminotransferase (ACEDIPIT), EC 2.6.1.-
   2-Oxoglutarate + N6-Acetyl-LL-2,6-diaminoheptanedioate <-> N Acetyl L 2 amino 6 oxopimelate + L-glutamate  (cytosol)
   Genes: 1006543.3.1363.peg or 1006543.3.550.peg

8. N-acetyl-L,L-diaminopimelate deacetylase irreversible (DAPDAi)
   H2O + N6-Acetyl-LL-2,6-diaminoheptanedioate -> LL-2,6-Diaminoheptanedioate + Acetate  (cytosol)
   Genes: 1006543.3.1364_18.peg

Genes: 1006543.3.1362.peg, 1006543.3.1361.peg, 1006543.3.1360.peg, 1006543.3.1363.peg, 1006543.3.550.peg, 1006543.3.1364_18.peg, 1006543.3.1650_21.peg, SAT0131_RS07235, SAT0131_RS02500